D-Glutamine and D-glutamate metabolism in Methylobacterium nodulans (strain ORS2060 / LMG 21967)
Subsystem of Path2Models BMID000000141570, a genome-scale metabolic model of Methylobacterium nodulans (strain ORS2060 / LMG 21967). It holds 7 reactions and 31 genes.
The model assigns no subsystems; reactions are grouped by the KEGG pathway of their KEGG reaction, so a group may be only a fragment of its pathway. Arrows are two-way because the pipeline did not curate directions.

- H2O + L-glutamine zwitterion ⇌ NH4(+) + L-glutamate in the intracellular. L-Glutamine amidohydrolase (EC 1.4.1.13, 1.4.7.1, 3.5.1.2, 3.5.1.38, 4.3.3.6, 6.3.5.4, 6.3.5.5), encoded by Mnod_4504 or Mnod_5349 or Mnod_3383 or Mnod_4507 or Mnod_7410 or Mnod_8463 or MetaCyc_GCZK_5405_MONOMER or MetaCyc_GCZK_299_MONOMER or MetaCyc_GCZK_1183_MONOMER or MetaCyc_GCZK_1892_MONOMER or MetaCyc_GCZK_4467_MONOMER or MetaCyc_GCZK_4571_MONOMER or MetaCyc_GCZK_143_MONOMER or MetaCyc_GCZK_1181_MONOMER or MetaCyc_GCZK_4549_MONOMER or MetaCyc_GCZK_7073_MONOMER or MetaCyc_GCZK_8273_MONOMER.
- H2O + NAD(+) + L-glutamate ⇌ H(+) + NADH(2-) + NH4(+) + 2-oxoglutarate in the intracellular. L-glutamate:NAD+ oxidoreductase (deaminating) (EC 1.4.1.2, 1.4.1.3, 1.4.1.4), encoded by Mnod_4521 or Mnod_0895 or Mnod_0890 or Mnod_1170 or Mnod_1172 or Mnod_1959 or Mnod_8484 or MetaCyc_GCZK_4566_MONOMER.
- H2O + NADP(+) + L-glutamate ⇌ H(+) + NH4(+) + 2-oxoglutarate + NADPH in the intracellular. L-Glutamate:NADP+ oxidoreductase (deaminating) (EC 1.4.1.13, 1.4.1.2, 1.4.1.3, 1.4.1.4), encoded by Mnod_0895 or Mnod_0890 or Mnod_1170 or Mnod_1172 or Mnod_1959 or Mnod_4521 or Mnod_8484 or MetaCyc_GCZK_1183_MONOMER.
- NH4(+) + D-glutamate ⇌ D-glutamine + H2O in the intracellular. D-Glutamine amidohydrolase (EC 3.5.1.2, 3.5.1.35, 3.5.1.38), encoded by Mnod_5349 or Mnod_4504.
- L-glutamate ⇌ D-glutamate in the intracellular. glutamate racemase (EC 5.1.1.3), encoded by Mnod_0357 or MetaCyc_GCZK_365_MONOMER.
- H(+) + ADP + phosphate + UDP-N-acetylmuramoyl-L-alanyl-D-glutamate(4-) ⇌ UDP-N-acetylmuramoyl-L-alaninate(3-) + ATP + D-glutamate in the intracellular. UDP-N-acetylmuramoyl-L-alanine:D-glutamate ligase(ADP-forming) (EC 6.3.2.9), encoded by Mnod_0493 or MetaCyc_GCZK_501_MONOMER.
- H(+) + UDP-N-acetylmuramoyl-L-alaninate(3-) + ADP + phosphate ⇌ ATP + L-alanine zwitterion + UDP-N-acetyl-alpha-D-muramate in the intracellular. UDP-N-acetylmuramate:L-alanine ligase (ADP-forming) (EC 6.3.2.8), encoded by Mnod_7442 or MetaCyc_GCZK_7528_MONOMER.

Genes: Mnod_4521, Mnod_0895, Mnod_0890, Mnod_1170, Mnod_1172, Mnod_1959, Mnod_8484, MetaCyc_GCZK_4566_MONOMER, MetaCyc_GCZK_1183_MONOMER, Mnod_4504, Mnod_5349, Mnod_3383, Mnod_4507, Mnod_7410, Mnod_8463, MetaCyc_GCZK_5405_MONOMER, MetaCyc_GCZK_299_MONOMER, MetaCyc_GCZK_1892_MONOMER, MetaCyc_GCZK_4467_MONOMER, MetaCyc_GCZK_4571_MONOMER, MetaCyc_GCZK_143_MONOMER, MetaCyc_GCZK_1181_MONOMER, MetaCyc_GCZK_4549_MONOMER, MetaCyc_GCZK_7073_MONOMER, MetaCyc_GCZK_8273_MONOMER, Mnod_7442, MetaCyc_GCZK_7528_MONOMER, Mnod_0493, MetaCyc_GCZK_501_MONOMER, Mnod_0357, MetaCyc_GCZK_365_MONOMER